Purine metabolism in Drosophila melanogaster
Subsystem of No description (dengxiao01/model_contorl), a genome-scale metabolic model of Drosophila melanogaster. It holds 8 reactions and 19 genes.
The model file names no subsystems; reactions are grouped by the subsystem or pathway that their identifiers have in BiGG, VMH, KEGG or MetaCyc, so a group may be only a fragment of its pathway.

reaction | equation | compartment | EC | gene rule | PMID
mnxr115300 | a nucleoside 3',5'-cyclic phosphate + H2O ⇌ a nucleoside 5'-phosphate | generic compartment 1 | 3.1.4.17 | Pde1c;CG44007 | -
mnxr115623 | a ribonucleoside + phosphate ⇌ a ribonucleoside 5'-phosphate + H2O | generic compartment 1 | 3.1.3.5 | cN-IIIB;CG3362 | -
mnxr189614 | GMP + H(+) ⇌ 3',5'-cyclic GMP + H2O | generic compartment 1 | 3.1.4.17, 3.1.4.35 | Pde11;CG34341 or Pde6;CG8279 or Pde9;CG42276 | -
mnxr189648 | GTP ⇌ diphosphate + 3',5'-cyclic GMP | generic compartment 1 | 4.6.1.1, 4.6.1.2 | Gyc76C;CG42636 or Gyc32E;GC;CG33114 or Gyc88E;CG4154 or Gyc89Da;Gyc-89Da;CG14885 or Gyc89Db;Gyc-89Db;CG14886 or Gycalpha99B;dgc1;GYC;GYC-ALPHA-63A;Gyc99B;CG1912 | -
mnxr192576 | (2S)-2-[5-amino-1-(5-phospho-beta-D-ribosyl)imidazole-4-carboxamido]succinate + 2 H(+) + ADP + phosphate ⇌ L-aspartate + ATP + 5-amino-1-(5-phospho-D-ribosyl)imidazole-4-carboxylate | generic compartment 1 | 6.3.2.6 | Paics;ade5;CG3989 | -
mnxr95886 | H(+) + AMP ⇌ 3',5'-cyclic AMP + H2O | generic compartment 1 | 3.1.4.17, 3.1.4.35, 3.1.4.53, 3.6.1.1 | Pde11;CG34341 or dnc;CG32498 or dnc;CG32498 or dnc;CG32498 or dnc;CG32498 or Pde8;CG45019;CG5411 | -
mnxr95444 | diphosphate + 3',5'-cyclic AMP ⇌ ATP | generic compartment 1 | 4.6.1.1 | Ac78C;CG10564 or ACXE;CG17178 or Ac76E;CG7978 or rut;CG9533 | -
mnxr96340 | 2 H(+) + ADP + AMP ⇌ P(1),P(3)-bis(5'-adenosyl) triphosphate + H2O | generic compartment 1 | 3.1.4.1, 3.6.1.29, 3.6.1.9 | NitFhit;CG7067 | -